2-Oxocarboxylic acid metabolism - Bacteroides thetaiotaomicron VPI-5482
KEGG pathway bth01210
Organism: Bacteroides thetaiotaomicron VPI-5482 (Prokaryotes > Bacteria > Bacteroidota > Bacteroides)
Genes are placed on KEGG's reference pathway by orthology. The organism may not use every step.
Class: Pathway map

2-Oxocarboxylic acids, also called 2-oxo acids and alpha-keto acids, are the most elementary set of metabolites that includes pyruvate (2-oxopropanoate), 2-oxobutanoate, oxaloacetate (2-oxosuccinate) and 2-oxoglutarate. This diagram illustrates the architecture of chain extension and modification reaction modules for 2-oxocarboxylic acids. The chain extension module RM001 is a tricarboxylic pathway where acetyl-CoA derived carbon is used to extend the chain length by one. The chain modification modules RM002 (including RM032) and RM033, together with a reductive amination step (RC00006 or RC00036), generate basic and branched-chain amino acids, respectively. The modification module RM030 is used in the biosynthesis of glucosinolates, a class of plant secondary metabolites, for conversion to oxime followed by addition of thio-glucose moiety. Furthermore, the chain extension from 2-oxoadipate to 2-oxosuberate is followed by coenzyme B biosynthesis in methonogenic archaea.

## Valine/isoleucine biosynthesis, pyruvate => valine / 2-oxobutanoate => isoleucine (module M00019, complete in this genome)
1) Pyruvate => (S)-2-Acetolactate. (S)-2-Acetolactate + CO2 <=> 2 Pyruvate (R00226, EC 2.2.1.6). Catalysed by acetolactate synthase I/II/III large subunit: BT_2077; acetolactate synthase I/III small subunit: BT_2076.
2) (S)-2-Acetolactate <=> 3-Hydroxy-3-methyl-2-oxobutanoic acid (R05071, EC 1.1.1.86). Catalysed by ketol-acid reductoisomerase: BT_2074.
3) 3-Hydroxy-3-methyl-2-oxobutanoic acid => (R)-2,3-Dihydroxy-3-methylbutanoate. (R)-2,3-Dihydroxy-3-methylbutanoate + NADP+ <=> 3-Hydroxy-3-methyl-2-oxobutanoic acid + NADPH + H+ (R04440, EC 1.1.1.86). Catalysed by ketol-acid reductoisomerase: BT_2074.
  Alternative to steps 2-3: (S)-2-Acetolactate => (R)-2,3-Dihydroxy-3-methylbutanoate. (R)-2,3-Dihydroxy-3-methylbutanoate + NADP+ <=> (S)-2-Acetolactate + NADPH + H+ (R04439, EC 1.1.1.86). Catalysed by ketol-acid reductoisomerase: BT_2074.
4) (R)-2,3-Dihydroxy-3-methylbutanoate => 3-Methyl-2-oxobutanoic acid. (R)-2,3-Dihydroxy-3-methylbutanoate <=> 3-Methyl-2-oxobutanoic acid + H2O (R04441, EC 4.2.1.9). Catalysed by dihydroxy-acid dehydratase: BT_2078.
5) 3-Methyl-2-oxobutanoic acid <=> L-Valine. L-Valine + 2-Oxoglutarate <=> 3-Methyl-2-oxobutanoic acid + L-Glutamate (R01214, EC 2.6.1.42). Catalysed by branched-chain amino acid aminotransferase: BT_3892.
6) New starting compound: 2-Oxobutanoate => (S)-2-Aceto-2-hydroxybutanoate. Pyruvate + 2-Oxobutanoate <=> (S)-2-Aceto-2-hydroxybutanoate + CO2 (R08648, EC 2.2.1.6). Catalysed by acetolactate synthase I/II/III large subunit: BT_2077; acetolactate synthase I/III small subunit: BT_2076.
7) (S)-2-Aceto-2-hydroxybutanoate <=> (R)-3-Hydroxy-3-methyl-2-oxopentanoate (R05069, EC 1.1.1.86). Catalysed by ketol-acid reductoisomerase: BT_2074.
8) (R)-3-Hydroxy-3-methyl-2-oxopentanoate => (R)-2,3-Dihydroxy-3-methylpentanoate. (R)-2,3-Dihydroxy-3-methylpentanoate + NADP+ <=> (R)-3-Hydroxy-3-methyl-2-oxopentanoate + NADPH + H+ (R05068, EC 1.1.1.86). Catalysed by ketol-acid reductoisomerase: BT_2074.
9) (R)-2,3-Dihydroxy-3-methylpentanoate => (S)-3-Methyl-2-oxopentanoic acid. (R)-2,3-Dihydroxy-3-methylpentanoate <=> (S)-3-Methyl-2-oxopentanoic acid + H2O (R05070, EC 4.2.1.9). Catalysed by dihydroxy-acid dehydratase: BT_2078.
10) (S)-3-Methyl-2-oxopentanoic acid <=> L-Isoleucine. L-Isoleucine + 2-Oxoglutarate <=> (S)-3-Methyl-2-oxopentanoic acid + L-Glutamate (R02199, EC 2.6.1.42). Catalysed by branched-chain amino acid aminotransferase: BT_3892.

## Citrate cycle, first carbon oxidation, oxaloacetate => 2-oxoglutarate (module M00010, complete in this genome)
1) Oxaloacetate + Acetyl-CoA => Citrate. Citrate + CoA <=> Acetyl-CoA + H2O + Oxaloacetate (R00351, EC 2.3.3.1, 2.3.3.5). Catalysed by citrate synthase: BT_2070.
2) Citrate => Isocitrate. Citrate <=> cis-Aconitate + H2O (R01325, EC 4.2.1.3). Catalysed by aconitate hydratase: BT_2072. Then: Isocitrate <=> cis-Aconitate + H2O (R01900, EC 4.2.1.3). Catalysed by aconitate hydratase: BT_2072. Alternatively: Citrate <=> Isocitrate (R01324, EC 4.2.1.3). Catalysed by aconitate hydratase: BT_2072.
3) Isocitrate => 2-Oxoglutarate. Isocitrate + NADP+ <=> Oxalosuccinate + NADPH + H+ (R01899, EC 1.1.1.42). Catalysed by isocitrate dehydrogenase: BT_2071. Then: Oxalosuccinate <=> 2-Oxoglutarate + CO2 (R00268, EC 1.1.1.42). Catalysed by isocitrate dehydrogenase: BT_2071. Alternatively: Isocitrate + NADP+ <=> 2-Oxoglutarate + CO2 + NADPH + H+ (R00267, EC 1.1.1.42). Catalysed by isocitrate dehydrogenase: BT_2071.

## Isoleucine biosynthesis, pyruvate => 2-oxobutanoate (module M00535, complete in this genome)
1) Pyruvate => (R)-2-Methylmalate. Acetyl-CoA + Pyruvate + H2O <=> (R)-2-Methylmalate + CoA (R07399, EC 2.3.3.21). Catalysed by (R)-citramalate synthase: BT_1858.
2) (R)-2-Methylmalate => 2-Methylmaleate. (R)-2-Methylmalate <=> 2-Methylmaleate + H2O (R03896, EC 4.2.1.35). Catalysed by 3-isopropylmalate/(R)-2-methylmalate dehydratase large subunit: BT_1860; 3-isopropylmalate/(R)-2-methylmalate dehydratase small subunit: BT_1859.
3) 2-Methylmaleate => D-erythro-3-Methylmalate. 2-Methylmaleate + H2O <=> D-erythro-3-Methylmalate (R03898, EC 4.2.1.35). Catalysed by 3-isopropylmalate/(R)-2-methylmalate dehydratase large subunit: BT_1860; 3-isopropylmalate/(R)-2-methylmalate dehydratase small subunit: BT_1859.
4) D-erythro-3-Methylmalate => 2-Oxobutanoate. 2-Oxobutanoate + CO2 + NADH + H+ <=> D-erythro-3-Methylmalate + NAD+ (R00994, EC 1.1.1.85). Catalysed by 3-isopropylmalate dehydrogenase: BT_1857.

## Leucine biosynthesis, 2-oxoisovalerate => 2-oxoisocaproate (module M00432, complete in this genome)
1) 3-Methyl-2-oxobutanoic acid + Acetyl-CoA => alpha-Isopropylmalate. alpha-Isopropylmalate + CoA <=> Acetyl-CoA + 3-Methyl-2-oxobutanoic acid + H2O (R01213, EC 2.3.3.13). Catalysed by 2-isopropylmalate synthase: BT_1861.
2) alpha-Isopropylmalate => (2R,3S)-3-Isopropylmalate. alpha-Isopropylmalate <=> 2-Isopropylmaleate + H2O (R03968, EC 4.2.1.33). Catalysed by 3-isopropylmalate/(R)-2-methylmalate dehydratase large subunit: BT_1860; 3-isopropylmalate/(R)-2-methylmalate dehydratase small subunit: BT_1859. Then: (2R,3S)-3-Isopropylmalate <=> 2-Isopropylmaleate + H2O (R04001, EC 4.2.1.33). Catalysed by 3-isopropylmalate/(R)-2-methylmalate dehydratase large subunit: BT_1860; 3-isopropylmalate/(R)-2-methylmalate dehydratase small subunit: BT_1859.
3) (2R,3S)-3-Isopropylmalate => 4-Methyl-2-oxopentanoate. (2R,3S)-3-Isopropylmalate + NAD+ <=> (2S)-2-Isopropyl-3-oxosuccinate + NADH + H+ (R04426, EC 1.1.1.85). Catalysed by 3-isopropylmalate dehydrogenase: BT_1857. Then: 4-Methyl-2-oxopentanoate + CO2 <=> (2S)-2-Isopropyl-3-oxosuccinate (R01652). Non-enzymatic.

## Pyruvate oxidation, pyruvate => acetyl-CoA (module M00307, complete in this genome)
1) Pyruvate + Thiamin diphosphate => 2-(alpha-Hydroxyethyl)thiamine diphosphate. Pyruvate + Thiamin diphosphate <=> 2-(alpha-Hydroxyethyl)thiamine diphosphate + CO2 (R00014, EC 2.2.1.6). Catalysed by acetolactate synthase I/II/III large subunit: BT_2077; acetolactate synthase I/III small subunit: BT_2076.
2) 2-(alpha-Hydroxyethyl)thiamine diphosphate + Enzyme N6-(lipoyl)lysine => [Dihydrolipoyllysine-residue acetyltransferase] S-acetyldihydrolipoyllysine + Thiamin diphosphate. Reaction R03270. No gene is listed for this step.
3) [Dihydrolipoyllysine-residue acetyltransferase] S-acetyldihydrolipoyllysine => Acetyl-CoA + Enzyme N6-(dihydrolipoyl)lysine. Reaction R02569. No gene is listed for this step.
  Alternative to steps 1-3: Pyruvate => Acetyl-CoA. Pyruvate + CoA + NAD+ <=> Acetyl-CoA + CO2 + NADH + H+ (R00209, EC 1.2.1.104). Catalysed by dihydrolipoyl dehydrogenase: BT_0309, BT_3186. Alternatively: 2 Reduced ferredoxin + Acetyl-CoA + CO2 + 2 H+ <=> 2 Oxidized ferredoxin + Pyruvate + CoA (R01196, EC 1.2.7.1, 1.2.7.11). Catalysed by 2-oxoglutarate/2-oxoacid ferredoxin oxidoreductase subunit alpha: BT_0331, BT_2836; 2-oxoglutarate/2-oxoacid ferredoxin oxidoreductase subunit beta: BT_0330, BT_2837; pyruvate-ferredoxin/flavodoxin oxidoreductase: BT_1747. Alternatively: Pyruvate + CoA + Oxidized flavodoxin <=> Acetyl-CoA + CO2 + Reduced flavodoxin (R10866, EC 1.2.8.1). Catalysed by pyruvate-ferredoxin/flavodoxin oxidoreductase: BT_1747.
4) Enzyme N6-(dihydrolipoyl)lysine => Enzyme N6-(lipoyl)lysine. Enzyme N6-(dihydrolipoyl)lysine + NAD+ <=> Enzyme N6-(lipoyl)lysine + NADH + H+ (R07618, EC 1.8.1.4). Catalysed by dihydrolipoyl dehydrogenase: BT_0309, BT_3186.

## Ornithine biosynthesis, glutamate => ornithine (module M00028, partly present)
1) L-Glutamate => N-Acetyl-L-glutamate. Reaction R00259. No gene is listed for this step.
2) N-Acetyl-L-glutamate => N-Acetyl-L-glutamate 5-phosphate. ATP + N-Acetyl-L-glutamate <=> ADP + N-Acetyl-L-glutamate 5-phosphate (R02649, EC 2.7.2.8). Catalysed by acetylglutamate kinase: BT_3395.
3) N-Acetyl-L-glutamate 5-phosphate => N-Acetyl-L-glutamate 5-semialdehyde. N-Acetyl-L-glutamate 5-semialdehyde + Orthophosphate + NADP+ <=> N-Acetyl-L-glutamate 5-phosphate + NADPH + H+ (R03443, EC 1.2.1.38). Catalysed by N-acetyl-gamma-glutamyl-phosphate reductase: BT_3759.
4) N-Acetyl-L-glutamate 5-semialdehyde => N-Acetylornithine. N-Acetylornithine + 2-Oxoglutarate <=> N-Acetyl-L-glutamate 5-semialdehyde + L-Glutamate (R02283, EC 2.6.1.11). Catalysed by acetylornithine/N-succinyldiaminopimelate aminotransferase: BT_3758.
5) N-Acetylornithine => L-Ornithine. N-Acetylornithine + H2O <=> Acetate + L-Ornithine (R00669, EC 3.5.1.16). Catalysed by acetylornithine deacetylase: BT_3549.

## Further reactions
  L-Aspartate => 4-Phospho-L-aspartate. ATP + L-Aspartate <=> ADP + 4-Phospho-L-aspartate (R00480, EC 2.7.2.4). Catalysed by aspartate kinase: BT_1375, BT_1901.
  4-Phospho-L-aspartate => L-Aspartate 4-semialdehyde. L-Aspartate 4-semialdehyde + Orthophosphate + NADP+ <=> 4-Phospho-L-aspartate + NADPH + H+ (R02291, EC 1.2.1.11). Catalysed by aspartate-semialdehyde dehydrogenase: BT_3636.
  Links 2-Oxoglutarate + L-Phenylalanine and L-Glutamate + Phenylpyruvate. L-Phenylalanine + 2-Oxoglutarate <=> Phenylpyruvate + L-Glutamate (R00694, EC 2.6.1.1). Catalysed by aspartate aminotransferase: BT_1476, BT_2415.
  Links 2-Oxoglutarate + L-Tyrosine and L-Glutamate + 3-(4-Hydroxyphenyl)pyruvate. L-Tyrosine + 2-Oxoglutarate <=> 3-(4-Hydroxyphenyl)pyruvate + L-Glutamate (R00734, EC 2.6.1.1). Catalysed by aspartate aminotransferase: BT_1476, BT_2415.
  2-Oxoglutarate => Succinyl-CoA. 2 Reduced ferredoxin + Succinyl-CoA + CO2 + 2 H+ <=> 2 Oxidized ferredoxin + 2-Oxoglutarate + CoA (R01197, EC 1.2.7.11, 1.2.7.3). Catalysed by 2-oxoglutarate/2-oxoacid ferredoxin oxidoreductase subunit alpha: BT_0331, BT_2836; 2-oxoglutarate/2-oxoacid ferredoxin oxidoreductase subunit beta: BT_0330, BT_2837; 2-oxoglutarate ferredoxin oxidoreductase subunit delta: BT_0333; 2-oxoglutarate ferredoxin oxidoreductase subunit gamma: BT_0329.
  2-Oxoglutarate => Succinyl-CoA. 2-Oxoglutarate + CoA + NAD+ <=> Succinyl-CoA + CO2 + NADH + H+ (R08549, EC 1.2.1.105). Catalysed by dihydrolipoyl dehydrogenase: BT_0309, BT_3186; 2-oxoglutarate dehydrogenase E2 component (dihydrolipoamide succinyltransferase): BT_0311.
  2-Oxoadipate => Glutaryl-CoA. 2-Oxoadipate + CoA + NAD+ <=> Glutaryl-CoA + CO2 + NADH + H+ (R01933, EC 1.2.1.-). Catalysed by dihydrolipoyl dehydrogenase: BT_0309, BT_3186; 2-oxoglutarate dehydrogenase E2 component (dihydrolipoamide succinyltransferase): BT_0311.
  3-Methyl-2-oxobutanoic acid => 2-Methylpropanoyl-CoA. 3-Methyl-2-oxobutanoic acid + CoA + NAD+ <=> 2-Methylpropanoyl-CoA + CO2 + NADH + H+ (R01210, EC 1.2.1.25). Catalysed by dihydrolipoyl dehydrogenase: BT_0309, BT_3186; 2-oxoisovalerate dehydrogenase E1 component: BT_0312.
  2-Oxobutanoate <=> (S)-2-Aminobutanoate. (S)-2-Aminobutanoate + 2-Oxoglutarate <=> 2-Oxobutanoate + L-Glutamate (R10991, EC 2.6.1.42). Catalysed by branched-chain amino acid aminotransferase: BT_3892.
  (S)-3-Methyl-2-oxopentanoic acid => (S)-2-Methylbutanoyl-CoA. (S)-3-Methyl-2-oxopentanoic acid + CoA + NAD+ <=> (S)-2-Methylbutanoyl-CoA + CO2 + NADH + H+ (R03171, EC 1.2.1.25). Catalysed by dihydrolipoyl dehydrogenase: BT_0309, BT_3186; 2-oxoisovalerate dehydrogenase E1 component: BT_0312.
  Oxaloacetate <=> L-Aspartate. L-Aspartate + 2-Oxoglutarate <=> Oxaloacetate + L-Glutamate (R00355, EC 2.6.1.1). Catalysed by aspartate aminotransferase: BT_1476, BT_2415.
  alpha-Isopropylmalate => (2R,3S)-3-Isopropylmalate. (2R,3S)-3-Isopropylmalate <=> alpha-Isopropylmalate (R10170, EC 4.2.1.33). Catalysed by 3-isopropylmalate/(R)-2-methylmalate dehydratase large subunit: BT_1860; 3-isopropylmalate/(R)-2-methylmalate dehydratase small subunit: BT_1859.
  (2R,3S)-3-Isopropylmalate => 4-Methyl-2-oxopentanoate. (2R,3S)-3-Isopropylmalate + NAD+ <=> 4-Methyl-2-oxopentanoate + CO2 + NADH + H+ (R10052, EC 1.1.1.85). Catalysed by 3-isopropylmalate dehydrogenase: BT_1857.
  4-Methyl-2-oxopentanoate <=> L-Leucine. L-Leucine + 2-Oxoglutarate <=> 4-Methyl-2-oxopentanoate + L-Glutamate (R01090, EC 2.6.1.42). Catalysed by branched-chain amino acid aminotransferase: BT_3892.
  4-Methyl-2-oxopentanoate => 3-Methylbutanoyl-CoA. 4-Methyl-2-oxopentanoate + CoA + NAD+ <=> 3-Methylbutanoyl-CoA + CO2 + NADH + H+ (R01651, EC 1.2.1.25). Catalysed by dihydrolipoyl dehydrogenase: BT_0309, BT_3186; 2-oxoisovalerate dehydrogenase E1 component: BT_0312.
  2-(2'-Methylthio)ethylmalic acid <=> 3-(2'-Methylthio)ethylmalic acid (R08620, EC 4.2.1.170). Catalysed by 3-isopropylmalate/(R)-2-methylmalate dehydratase large subunit: BT_1860.
  Links 2-Oxo-5-methylthiopentanoic acid and Homomethionine. 2-Oxo-5-methylthiopentanoic acid + L-Amino acid <=> Homomethionine + 2-Oxo acid (R08622, EC 2.6.1.-). Catalysed by branched-chain amino acid aminotransferase: BT_3892.
  2-(3'-Methylthio)propylmalic acid <=> 3-(3'-Methylthio)propylmalic acid (R08624, EC 4.2.1.170). Catalysed by 3-isopropylmalate/(R)-2-methylmalate dehydratase large subunit: BT_1860.
  Links 2-Oxo-6-methylthiohexanoic acid and Dihomomethionine. 2-Oxo-6-methylthiohexanoic acid + L-Amino acid <=> Dihomomethionine + 2-Oxo acid (R08626, EC 2.6.1.-). Catalysed by branched-chain amino acid aminotransferase: BT_3892.
  2-(4'-Methylthio)butylmalic acid <=> 3-(4'-Methylthio)butylmalic acid (R08628, EC 4.2.1.170). Catalysed by 3-isopropylmalate/(R)-2-methylmalate dehydratase large subunit: BT_1860.
  2-(5'-Methylthio)pentylmalic acid <=> 3-(5'-Methylthio)pentylmalic acid (R08634, EC 4.2.1.170). Catalysed by 3-isopropylmalate/(R)-2-methylmalate dehydratase large subunit: BT_1860.
  2-(6'-Methylthio)hexylmalic acid <=> 3-(6'-Methylthio)hexylmalic acid (R08641, EC 4.2.1.170). Catalysed by 3-isopropylmalate/(R)-2-methylmalate dehydratase large subunit: BT_1860.
  2-(7'-Methylthio)heptylmalic acid <=> 3-(7'-Methylthio)heptylmalic acid (R08645, EC 4.2.1.170). Catalysed by 3-isopropylmalate/(R)-2-methylmalate dehydratase large subunit: BT_1860.

## Modules complete in this genome
  Valine/isoleucine biosynthesis, pyruvate => valine / 2-oxobutanoate => isoleucine (M00019)
  Citrate cycle, first carbon oxidation, oxaloacetate => 2-oxoglutarate (M00010)
  Citrate cycle, second carbon oxidation, 2-oxoglutarate => oxaloacetate (M00011)
  Isoleucine biosynthesis, pyruvate => 2-oxobutanoate (M00535)
  Leucine biosynthesis, 2-oxoisovalerate => 2-oxoisocaproate (M00432)
  Pyruvate oxidation, pyruvate => acetyl-CoA (M00307)
